Organism: Homo sapiens
Category: Metabolic

Summary:
A triglyceride (TG, triacylglycerol, TAG, or triacylglyceride) is an ester derived from glycerol and three fatty acids. Triglycerides are the main constituents of body fat in humans and other animals, as well as vegetable fat. They are also present in the blood to enable the bidirectional transference of adipose fat and blood glucose from the liver, and are a major component of human skin oils. (Wikipedia) De novo biosynthesis of triglycerides is also known as the phosphatidic acid pathway, and it is mainly associated with the liver and adipose tissue. All membrane-localized enzymes are coloured dark green in the image. First, dihydroxyacetone phosphate (or glycerone phosphate) from glycolysis is used by the cytosolic enzyme glycerol-3-phosphate dehydrogenase [NAD(+)] to synthesize sn-glycerol 3-phosphate. Second, the mitochondrial outer membrane enzyme glycerol-3-phosphate acyltransferase esterifies an acyl-group to the sn-1 position of sn-glycerol 3-phosphate to form 1-acyl-sn-glycerol 3-phosphate (lysophosphatidic acid or LPA). The next three steps are localized to the endoplasmic reticulum membrane. The enzyme 1-acyl-sn-glycerol-3-phosphate acyltransferase converts LPA into phosphatidic acid (1,2-diacyl-sn-glycerol 3-phosphate) by esterifying an acyl-group to the sn-2 position of the glycerol backbone. Next, magnesium-dependent phosphatidate phosphatase catalyzes the conversion of phosphatidic acid into diacylglycerol. Last, the enzyme diacylglycerol O-acyltransferase synthesizes triacylglycerol from diacylglycerol and a fatty acyl-CoA.

Proteins:
Glycerol-3-phosphate acyltransferase 1, mitochondrial (GPAM, Q9HCL2); Glycerol-3-phosphate dehydrogenase [NAD(+)], cytoplasmic (GPD1, P21695); 1-acyl-sn-glycerol-3-phosphate acyltransferase alpha (AGPAT1, Q99943); Diacylglycerol O-acyltransferase 1 (DGAT1, O75907); Phosphatidate phosphatase LPIN1 (LPIN1, Q14693)

Metabolites:
Coenzyme A; DG(20:0/i-16:0/0:0); Dihydroxyacetone phosphate; Eicosanoyl-CoA; Glycerol 3-phosphate; Hydrogen Ion; Isohexadecanoyl-CoA; Isononadecanoyl-CoA; LPA(20:0/0:0); NAD; NADH; PA(20:0/i-16:0); Phosphate; TG(20:0/i-16:0/i-19:0); Water

Steps:
1. NADH + Dihydroxyacetone phosphate + Hydrogen Ion => NAD + Glycerol 3-phosphate; catalysed by Glycerol-3-phosphate dehydrogenase [NAD(+)], cytoplasmic (GPD1)
2. Eicosanoyl-CoA + Glycerol 3-phosphate => Coenzyme A + LPA(20:0/0:0); catalysed by Glycerol-3-phosphate acyltransferase 1, mitochondrial (GPAM)
3. LPA(20:0/0:0) + Isohexadecanoyl-CoA => Coenzyme A + PA(20:0/i-16:0); catalysed by 1-acyl-sn-glycerol-3-phosphate acyltransferase alpha (AGPAT1)
4. PA(20:0/i-16:0) + Water => DG(20:0/i-16:0/0:0) + Phosphate; catalysed by Phosphatidate phosphatase LPIN1 (LPIN1)
5. DG(20:0/i-16:0/0:0) + Isononadecanoyl-CoA => Coenzyme A + TG(20:0/i-16:0/i-19:0); catalysed by Diacylglycerol O-acyltransferase 1 (DGAT1)

Linked pathways:
Glycolysis via Dihydroxyacetone phosphate

References:
PMID 18238778, PMID 21873652, PMID 16214399, PMID 8944226, PMID 24549054, PMID 7772607, PMID 14702039, PMID 17974005

Pathway: De Novo Triacylglycerol Biosynthesis TG(20:0/i-16:0/i-19:0) (SMP0034210, PW035112)